Pyrimidine catabolism in Escherichia coli KTE176
Subsystem of AGORA2 Escherichia coli KTE176, a genome-scale metabolic model of Escherichia coli KTE176, version 2.01. It holds 16 reactions and 21 genes.

1. ATP:2-deoxy-5-hydroxymethylcytidine-5-diphosphate phosphotransferase (2DOHMC5DPT)
   2-Deoxy-5-hydroxymethylcytidine-5-diphosphate + ATP <=> 2-Deoxy-5-hydroxymethylcytidine-5-triphosphate + ADP  (cytosol)
   Genes: WP_000963841.1

2. Cytosine Deaminase (CSND), EC 3.5.4.1
   cytosine + H2O + H+ => Ammonium + uracil  (cytosol)
   Genes: WKS_RS21260 or WP_000069181.1

3. Pyrimidine-Nucleoside Phosphorylase (Uracil) (PYNP2r), EC 2.4.2.2, 2.4.2.3
   phosphate + Uridine <=> alpha-D-Ribose 1-phosphate + uracil  (cytosol)
   Genes: WP_000045178.1 or WKS_RS03965

4. dCTP aminohydrolase (dUMP-forming) (DCTPAH)
   dCTP + 2 H2O => dUMP + Ammonium + Diphosphate  (cytosol)
   Genes: WP_000553553.1 or WKS_RS12710

5. 5-Nucleotidase (dUMP) (NTD1), EC 3.1.3.5, 3.1.3.89
   dUMP + H2O => Deoxyuridine + phosphate  (cytosol)
   Genes: (WKS_RS03230 or WKS_RS20655 or WKS_RS03235 or WKS_RS03220) or WKS_RS09960

6. Dihydropyrimidinase (5, 6-Dihydrouracil) (DHPM1), EC 3.5.2.2
   5,6-dihydrouracil + H2O => N-carbamoyl-beta-alaninate + H+  (cytosol)
   Genes: WKS_RS02030

7. Dihydropyrimidinase (Dihydrothymine) (DHPM2), EC 3.5.2.2
   5,6-dihydrothymine + H2O => 3-Ureidoisobutyrate + H+  (cytosol)
   Genes: WKS_RS02030

8. DUTP Diphosphatase (DUTPDP), EC 3.6.1.-, 3.6.1.23, 3.6.1.9
   dUTP + H2O => dUMP + H+ + Diphosphate  (cytosol)
   Genes: (WP_000976066.1 or WKS_RS05005) or (WP_000892317.1 or WKS_RS07930 or WP_001305111.1)

9. 5-Methylcytosine aminohydrolase (MCSNAH1r), EC 3.5.4.1
   5-Methylcytosine + H2O + H+ => Ammonium + Thymine  (cytosol)
   Genes: WKS_RS21260 or WP_000069181.1

10. Thymidine Phosphorylase (TMDPP), EC 2.4.2.2, 2.4.2.4
   phosphate + Thymidine <=> 2-Deoxy-D-ribose 1-phosphate + Thymine  (cytosol)
   Genes: WP_000477823.1 or WKS_RS23125

11. 5-Nucleotidase (UMP) (NTD2), EC 3.1.3.5
   H2O + UMP => phosphate + Uridine  (cytosol)
   Genes: WKS_RS03220 or WKS_RS20655 or WKS_RS03235 or WKS_RS03230

12. 5-Nucleotidase (dCMP) (NTD3), EC 3.1.3.5, 3.1.3.89
   dCMP + H2O => Deoxycytidine + phosphate  (cytosol)
   Genes: WKS_RS03220 or WKS_RS20655 or WKS_RS03235 or WKS_RS03230

13. Deoxycytidine Deaminase (DCYTD), EC 3.5.4.5
   Deoxycytidine + H2O + H+ => Deoxyuridine + Ammonium  (cytosol)
   Genes: (WKS_RS12710 or WP_000553553.1) or WKS_RS20405

14. 5-Nucleotidase (CMP) (NTD4), EC 3.1.3.5, 3.1.3.91
   CMP + H2O => Cytidine + phosphate  (cytosol)
   Genes: WKS_RS03220 or WKS_RS03235 or WKS_RS20655 or WKS_RS03230

15. Cytidine Deaminase (CYTD), EC 3.5.4.5
   Cytidine + H2O + H+ => Ammonium + Uridine  (cytosol)
   Genes: (WP_000553553.1 or WKS_RS12710) or WKS_RS20405

16. 5-Nucleotidase (dTMP) (NTD5), EC 3.1.3.35, 3.1.3.5, 3.1.3.89
   dTMP + H2O => phosphate + Thymidine  (cytosol)
   Genes: WKS_RS03220 or WKS_RS20655 or WKS_RS03235 or WKS_RS03230